One subsystem of AGORA2 Blautia nov ERR2230066, a genome-scale metabolic model of Blautia nov ERR2230066, version 2.01: 9 reactions and 8 genes.

reaction | equation | compartment | EC | gene rule | PMID
Acetyl Coenzyme A C-Acetyltransferase | 2 Acetyl-CoA <=> Acetoacetyl-CoA + CoA | cytosol | 2.3.1.9 | ERR2230066.contigs.RAST.CDS.1231 or ERR2230066.contigs.RAST.CDS.1231 | -
anthranilate synthase | chorismate + L-glutamine => anthranilate + L-glutamate + H+ + Pyruvate | cytosol | 4.1.3.27 | ERR2230066.contigs.RAST.CDS.2276 and ERR2230066.contigs.RAST.CDS.2277 | -
anthranilate phosphoribosyltransferase | anthranilate + 5-Phospho-alpha-D-ribose 1-diphosphate => Diphosphate + N-(5-Phospho-D-ribosyl)anthranilate | cytosol | 2.4.2.18 | ERR2230066.contigs.RAST.CDS.2278 | -
phosphoribosylanthranilate isomerase | N-(5-Phospho-D-ribosyl)anthranilate <=> 1-(2-Carboxyphenylamino)-1-deoxy-D-ribulose 5-phosphate | cytosol | 5.3.1.24 | ERR2230066.contigs.RAST.CDS.2280 | -
indole-3-glycerol-phosphate synthase | 1-(2-Carboxyphenylamino)-1-deoxy-D-ribulose 5-phosphate + H+ => C-(3-Indolyl)-glycerol 3-phosphate + CO2 + H2O | cytosol | 4.1.1.48 | ERR2230066.contigs.RAST.CDS.2279 | -
tryptophan synthase (indoleglycerol phosphate) | C-(3-Indolyl)-glycerol 3-phosphate + L-serine => Glyceraldehyde 3-phosphate + H2O + L-tryptophan | cytosol | 4.2.1.20 | ERR2230066.contigs.RAST.CDS.2281 and ERR2230066.contigs.RAST.CDS.2282 | -
(1S,2R)-1-C-(indol-3-yl)glycerol 3-phosphate | C-(3-Indolyl)-glycerol 3-phosphate <=> Glyceraldehyde 3-phosphate + Indole | cytosol | 4.2.1.20 | ERR2230066.contigs.RAST.CDS.2281 and ERR2230066.contigs.RAST.CDS.2282 | -
tryptophan synthase (indole) | Indole + L-serine => H2O + L-tryptophan | cytosol | 4.2.1.122, 4.2.1.20 | ERR2230066.contigs.RAST.CDS.2281 and ERR2230066.contigs.RAST.CDS.2282 | -
anthranilate synthase 2 | chorismate + Ammonium => anthranilate + H2O + H+ + Pyruvate | cytosol | 4.1.3.27 | ERR2230066.contigs.RAST.CDS.2277 and ERR2230066.contigs.RAST.CDS.2276 | -

Subsystem: Tryptophan metabolism